Glycerophospholipid metabolism in Bacillus cereus AH1134 (part 2 of 2)
Subsystem of AGORA2 Bacillus cereus AH1134, a genome-scale metabolic model of Bacillus cereus AH1134, version 2.01. It holds 188 reactions and 82 genes.

- 1,2-Diacyl-sn-glycerol (dioctadecanoyl, n-C18:0) + ATP -> ADP + H+ + 1,2-dioctadecanoyl-sn-glycerol 3-phosphate in the cytosol. diacylglycerol kinase (n-C18:0) (EC 2.7.1.107), encoded by WP_000977679.1 or WP_000085764.1 or WP_000715469.1 or BCAH1134_RS20080.
- 1,2-Diacyl-sn-glycerol (dioctadec-11-enoyl, n-C18:1) + ATP -> ADP + H+ + 1,2-dioctadec-11-enoyl-sn-glycerol 3-phosphate in the cytosol. diacylglycerol kinase (n-C18:1) (EC 2.7.1.107), encoded by WP_000085764.1 or WP_000977679.1 or BCAH1134_RS20080 or WP_000715469.1.
- CTP + H+ + 1,2-dioctadec-11-enoyl-sn-glycerol 3-phosphate -> CDP-1,2-dioctadec-11-enoylglycerol + Diphosphate in the cytosol. CDP-diacylglycerol synthetase (n-C18:1) (EC 2.7.7.41), encoded by BCAH1134_RS26925 or WP_000813591.1.
- CDP-1,2-dioctadec-11-enoylglycerol + L-serine -> CMP + H+ + phosphatidylserine (dioctadec-11-enoyl, n-C18:1) in the cytosol. Phosphatidylserine syntase (n-C18:1) (EC 2.7.8.8), encoded by BCAH1134_RS07105 or BCAH1134_RS03430 or WP_000285418.1 or WP_000483080.1 or BCAH1134_RS05520 or WP_033689176.1.
- H+ + phosphatidylserine (dioctadec-11-enoyl, n-C18:1) -> CO2 + phosphatidylethanolamine (dioctadec-11-enoyl, n-C18:1) in the cytosol. Phosphatidylserine decarboxylase (n-C18:1) (EC 4.1.1.65), encoded by BCAH1134_RS09960.
- (2-Aminoethyl)phosphonate + CTP + H+ -> CMP-2-aminoethylphosphonate + Diphosphate in the cytosol. Ethanolamine-Phosphate Cytidylyltransferase (EC 2.7.7.14), encoded by BCAH1134_RS09930.
- sn-Glycero-3-phosphocholine + H2O -> Choline + Glycerol 3-phosphate + H+ in the cytosol. Glycerophosphodiester Phosphodiesterase (Glycerophosphocholine) (EC 3.1.4.2, 3.1.4.46), encoded by (WP_001037573.1 or BCAH1134_RS19405 or WP_001164705.1 or BCAH1134_RS01375 or WP_001226364.1 or BCAH1134_RS29340 or WP_000725621.1 or BCAH1134_RS15005) or (BCAH1134_RS26210 or BCAH1134_RS07185).
- Choline + NADP+ <-> betaine aldehyde + H+ + NADPH in the cytosol. Choline dehydrogenase (NADP), encoded by WP_000645241.1 or BCAH1134_RS10115 or WP_000901746.1 or BCAH1134_RS26310 or WP_000644502.1 or BCAH1134_RS21765 or WP_001158662.1.
- Dodecanoyl-ACP (n-C12:0ACP) + Glycerol 3-phosphate -> 1-acyl-sn-glycerol 3-phosphate(2-) + acyl carrier protein in the cytosol. glycerol-3-phosphate acyltransferase (C12:0) (EC 2.3.1.15), encoded by (WP_000258974.1 or WP_000610871.1) or (BCAH1134_RS06590 and BCAH1134_RS17775).
- 1-acyl-sn-glycerol 3-phosphate(2-) + Dodecanoyl-ACP (n-C12:0ACP) -> acyl carrier protein + 1,2-didodecanoyl-sn-glycerol 3-phosphate in the cytosol. 1-tetradecanoyl-sn-glycerol 3-phosphate O-acyltransferase (n-C12:0) (EC 2.3.1.51), encoded by WP_000277779.1 or BCAH1134_RS24915.
- 1-acyl-sn-glycerol 3-phosphate(2-) + H2O -> laurate + Glycerol 3-phosphate + H+ in the cytosol. Lysophospholipase L1 (2-acylglycerophosphotidate, n-C12:0) (EC 3.1.1.5), encoded by BCAH1134_RS16165 or BCAH1134_RS12030.
- Glycerol 3-phosphate + Myristoyl-ACP (n-C14:0ACP) -> 1-tetradecanoyl-sn-glycerol 3-phosphate + acyl carrier protein in the cytosol. glycerol-3-phosphate acyltransferase (C14:0) (EC 2.3.1.15), encoded by (WP_000610871.1 or WP_000258974.1) or (BCAH1134_RS06590 and BCAH1134_RS17775).
- 1-tetradecanoyl-sn-glycerol 3-phosphate + Myristoyl-ACP (n-C14:0ACP) -> acyl carrier protein + 1,2-ditetradecanoyl-sn-glycerol 3-phosphate in the cytosol. 1-tetradecanoyl-sn-glycerol 3-phosphate O-acyltransferase (n-C14:0) (EC 2.3.1.51), encoded by WP_000277779.1 or BCAH1134_RS24915.
- 1-tetradecanoyl-sn-glycerol 3-phosphate + H2O -> Glycerol 3-phosphate + H+ + tetradecanoate (n-C14:0) in the cytosol. Lysophospholipase L1 (2-acylglycerophosphotidate, n-C14:0) (EC 3.1.1.5), encoded by BCAH1134_RS16165 or BCAH1134_RS12030.
- Glycerol 3-phosphate + cis-tetradec-7-enoyl-[acyl-carrier protein] (n-C14:1) -> 1-tetradec-7-enoyl-sn-glycerol 3-phosphate + acyl carrier protein in the cytosol. glycerol-3-phosphate acyltransferase (C14:1) (EC 2.3.1.15), encoded by (WP_000610871.1 or WP_000258974.1) or (BCAH1134_RS17775 and BCAH1134_RS06590).
- 1-tetradec-7-enoyl-sn-glycerol 3-phosphate + cis-tetradec-7-enoyl-[acyl-carrier protein] (n-C14:1) -> acyl carrier protein + 1,2-ditetradec-7-enoyl-sn-glycerol 3-phosphate in the cytosol. 1-tetradec-7-enoyl-sn-glycerol 3-phosphate O-acyltransferase (n-C14:1) (EC 2.3.1.51), encoded by WP_000277779.1 or BCAH1134_RS24915.
- 1-tetradec-7-enoyl-sn-glycerol 3-phosphate + H2O -> Glycerol 3-phosphate + H+ + tetradecenoate (n-C14:1) in the cytosol. Lysophospholipase L1 (2-acylglycerophosphotidate, n-C14:1) (EC 3.1.1.5), encoded by BCAH1134_RS16165 or BCAH1134_RS12030.
- Glycerol 3-phosphate + Palmitoyl-ACP (n-C16:0ACP) -> 1-hexadecanoyl-sn-glycerol 3-phosphate + acyl carrier protein in the cytosol. glycerol-3-phosphate acyltransferase (C16:0) (EC 2.3.1.15), encoded by (WP_000258974.1 or WP_000610871.1) or (BCAH1134_RS17775 and BCAH1134_RS06590).
- 1-hexadecanoyl-sn-glycerol 3-phosphate + Palmitoyl-ACP (n-C16:0ACP) -> acyl carrier protein + 1,2-dihexadecanoyl-sn-glycerol 3-phosphate in the cytosol. 1-hexadecanoyl-sn-glycerol 3-phosphate O-acyltransferase (n-C16:0) (EC 2.3.1.51), encoded by WP_000277779.1 or BCAH1134_RS24915.
- 1-hexadecanoyl-sn-glycerol 3-phosphate + H2O -> Glycerol 3-phosphate + H+ + Hexadecanoate (n-C16:0) in the cytosol. Lysophospholipase L1 (2-acylglycerophosphotidate, n-C16:0) (EC 3.1.1.5), encoded by BCAH1134_RS16165 or BCAH1134_RS12030.
- Glycerol 3-phosphate + cis-hexadec-9-enoyl-[acyl-carrier protein] (n-C16:1) -> 1-hexadec-9-enoyl-sn-glycerol 3-phosphate + acyl carrier protein in the cytosol. glycerol-3-phosphate acyltransferase (C16:1) (EC 2.3.1.15), encoded by (WP_000610871.1 or WP_000258974.1) or (BCAH1134_RS06590 and BCAH1134_RS17775).
- 1-hexadec-9-enoyl-sn-glycerol 3-phosphate + cis-hexadec-9-enoyl-[acyl-carrier protein] (n-C16:1) -> acyl carrier protein + 1,2-dihexadec-9-enoyl-sn-glycerol 3-phosphate in the cytosol. 1-hexadec-7-enoyl-sn-glycerol 3-phosphate O-acyltransferase (n-C16:1) (EC 2.3.1.51), encoded by BCAH1134_RS24915 or WP_000277779.1.
- 1-hexadec-9-enoyl-sn-glycerol 3-phosphate + H2O -> Glycerol 3-phosphate + H+ + Hexadecenoate (n-C16:1) in the cytosol. Lysophospholipase L1 (2-acylglycerophosphotidate, n-C16:1) (EC 3.1.1.5), encoded by BCAH1134_RS16165 or BCAH1134_RS12030.
- Glycerol 3-phosphate + Octadecanoyl-ACP (n-C18:0ACP) -> 1-octadecanoyl-sn-glycerol 3-phosphate + acyl carrier protein in the cytosol. glycerol-3-phosphate acyltransferase (C18:0) (EC 2.3.1.15), encoded by (WP_000258974.1 or WP_000610871.1) or (BCAH1134_RS06590 and BCAH1134_RS17775).
- 1-octadecanoyl-sn-glycerol 3-phosphate + Octadecanoyl-ACP (n-C18:0ACP) -> acyl carrier protein + 1,2-dioctadecanoyl-sn-glycerol 3-phosphate in the cytosol. 1-octadecanoyl-sn-glycerol 3-phosphate O-acyltransferase (n-C18:0) (EC 2.3.1.51), encoded by WP_000277779.1 or BCAH1134_RS24915.
- 1-octadecanoyl-sn-glycerol 3-phosphate + H2O -> Glycerol 3-phosphate + H+ + octadecanoate (n-C18:0) in the cytosol. Lysophospholipase L1 (2-acylglycerophosphotidate, n-C18:0) (EC 3.1.1.5), encoded by BCAH1134_RS12030 or BCAH1134_RS16165.
- Glycerol 3-phosphate + cis-octadec-11-enoyl-[acyl-carrier protein] (n-C18:1) -> 1-octadec-11-enoyl-sn-glycerol 3-phosphate + acyl carrier protein in the cytosol. glycerol-3-phosphate acyltransferase (C18:1) (EC 2.3.1.15), encoded by (WP_000258974.1 or WP_000610871.1) or (BCAH1134_RS06590 and BCAH1134_RS17775).
- 1-octadec-11-enoyl-sn-glycerol 3-phosphate + cis-octadec-11-enoyl-[acyl-carrier protein] (n-C18:1) -> acyl carrier protein + 1,2-dioctadec-11-enoyl-sn-glycerol 3-phosphate in the cytosol. 1-octadec-7-enoyl-sn-glycerol 3-phosphate O-acyltransferase (n-C18:1) (EC 2.3.1.51), encoded by BCAH1134_RS24915 or WP_000277779.1.
- 1-octadec-11-enoyl-sn-glycerol 3-phosphate + H2O -> Glycerol 3-phosphate + H+ + octadecenoate (n-C18:1) in the cytosol. Lysophospholipase L1 (2-acylglycerophosphotidate, n-C18:1) (EC 3.1.1.5), encoded by BCAH1134_RS16165 or BCAH1134_RS12030.
- CTP + Glycerol 3-phosphate + H+ -> CDPglycerol + Diphosphate in the cytosol. glycerol-3-phosphate cytidylyltransferase (EC 2.7.7.39), no gene assigned.
- Glycerol 3-phosphate + NAD+ <-> Dihydroxyacetone phosphate + H+ + NADH in the cytosol. Glycerol-3-Phosphate Dehydrogenase (NAD) (EC 1.1.1.94), encoded by BCAH1134_RS17620 or BCAH1134_RS17620.
- Dihydroxyacetone phosphate + H2O -> glycerone + phosphate in the cytosol. Alkaline Phosphatase (EC 3.1.3.1), encoded by WP_000454754.1 or WP_000347517.1 or WP_000437069.1 or WP_000418927.1 or WP_000434877.1 or BCAH1134_RS09755 or BCAH1134_RS10000 or WP_000935922.1 or WP_000714912.1 or WP_000880691.1.
- Acyl coenzyme A + Dihydroxyacetone phosphate <-> 1-acylglycerone 3-phosphate(2-) + CoA + H+ in the cytosol. Acyl-CoA:glycerone-phosphate O-acyltransferase, encoded by BCAH1134_RS15160 or WP_001121538.1.
- Glycerol 3-phosphate + NADP+ -> Dihydroxyacetone phosphate + H+ + NADPH in the cytosol. glycerol-3-phosphate dehydrogenase (NADP) (EC 1.1.1.94), encoded by BCAH1134_RS17620 or BCAH1134_RS17620.
- Glycerol 3-phosphate + Ubiquinone-8 -> Dihydroxyacetone phosphate + Ubiquinol-8 in the cytosol. glycerol-3-phosphate dehydrogenase (ubiquinone-8) (EC 1.1.99.5), encoded by WP_000672831.1.
- Glycerol 3-phosphate + Menaquinone 8 -> Dihydroxyacetone phosphate + Menaquinol 8 in the cytosol. glycerol-3-phosphate dehydrogenase (menaquinone-8) (EC 1.1.99.5), encoded by BCAH1134_RS03735.
- 2-Demethylmenaquinone 8 + Glycerol 3-phosphate -> 2-Demethylmenaquinol 8 + Dihydroxyacetone phosphate in the cytosol. glycerol-3-phosphate dehydrogenase (demethylmenaquinone-8) (EC 1.1.99.5), encoded by BCAH1134_RS03735.
- FAD + Glycerol 3-phosphate -> Dihydroxyacetone phosphate + FADH2 in the cytosol. glycerol 3 phosphate dehydrogenase FAD irreversible, encoded by BCAH1134_RS03735 or WP_000672831.1.
- cholesterol + Phosphatidylcholine -> lysophosphatidylcholine + cholesterol ester in the cytosol. Phosphatidylcholine:Sterol O-Acyltransferase (EC 2.3.1.43), encoded by BCAH1134_RS19135 or WP_001077290.1.
- 2-Acyl-Sn-Glycero-3-Phosphocholine <-> lysophosphatidylcholine in the cytosol. Lysolecithin 2,3-acylmutase, encoded by BCAH1134_RS24735 or WP_000521476.1.
- 1-(1-Alkenyl)-Sn-Glycero-3-Phosphoethanolamine + H2O -> 1-(1-Alkenyl)-Sn-Glycerol + O-phosphonatoethanaminium(1-) + H+ in the cytosol. Lysoplasmalogen Ethanolamine Phosphohydrolase (EC 3.1.4.38), encoded by WP_000676789.1.
- CTP + O-phosphonatoethanaminium(1-) + H+ -> CDP-ethanolamine(1-) + Diphosphate in the cytosol. Phosphoethanolamine Cytidyltransferase (EC 2.7.7.14), encoded by BCAH1134_RS09930.
- 1-alkyl 2-acylglycerol + CDP-ethanolamine(1-) + H+ -> 1-alkyl 2-acylglycerol 3-phosphoethanolamine + CMP + H2O in the cytosol. Alkyl Acylglycerol Phosphoethanolamine Transferase, encoded by BCAH1134_RS18075 or WP_000893061.1.
- 1,2-Dianteisoheptadecanoyl-sn-glycerol + ATP -> ADP + H+ + 1,2-dianteisoheptadecanoyl-sn-glycerol 3-phosphate (14-methyl-hexadecanoyl, anteiso-C17) in the cytosol. anteisoheptadecanoyl-Diacylglycerol kinase (EC 2.7.1.107), encoded by WP_000715469.1 or BCAH1134_RS20080 or WP_000977679.1 or WP_000085764.1.
- 1,2-Dianteisopentadecanoyl-sn-glycerol + ATP -> ADP + H+ + 1,2-dianteisopentadecanoyl-sn-glycerol 3-phosphate (12-methyl-tetradecanoyl, anteiso-C15) in the cytosol. anteisopentadecanoyl-Diacylglycerol kinase (EC 2.7.1.107), encoded by WP_000085764.1 or WP_000977679.1 or BCAH1134_RS20080 or WP_000715469.1.
- 1,2-Diisoheptadecanoyl-sn-glycerol + ATP -> ADP + H+ + 1,2-diisoheptadecanoyl-sn-glycerol 3-phosphate (15-methyl-hexadecanoyl, iso-C17) in the cytosol. isoheptadecanoyl-Diacylglycerol kinase (EC 2.7.1.107), encoded by WP_000715469.1 or BCAH1134_RS20080 or WP_000977679.1 or WP_000085764.1.
- 1,2-Diisohexadecanoyl-sn-glycerol + ATP -> ADP + H+ + 1,2-diisohexadecanoyl-sn-glycerol 3-phosphate (14-methyl-pentadecanoyl, iso-C16) in the cytosol. isohexadecanoyl-Diacylglycerol kinase (EC 2.7.1.107), encoded by WP_000977679.1 or WP_000085764.1 or WP_000715469.1 or BCAH1134_RS20080.
- 1,2-Diisopentadecanoyl-sn-glycerol + ATP -> ADP + H+ + 1,2-diisopentadecanoyl-sn-glycerol 3-phosphate (13-methyl-tetradecanoyl, iso-C15) in the cytosol. isopentadecanoyl-Diacylglycerol kinase (EC 2.7.1.107), encoded by WP_000715469.1 or BCAH1134_RS20080 or WP_000977679.1 or WP_000085764.1.
- 1,2-Diisotetradecanoyl-sn-glycerol + ATP -> ADP + H+ + 1,2-diisotetradecanoyl-sn-glycerol 3-phosphate (12-methyl-tridecanoyl, iso-C14) in the cytosol. isotetradecanoyl-Diacylglycerol kinase (EC 2.7.1.107), encoded by WP_000977679.1 or WP_000085764.1 or WP_000715469.1 or BCAH1134_RS20080.
- 1-Acyl-sn-glycero-3-phosphoethanolamine (n-C12:0) + H2O -> laurate + sn-Glycero-3-phosphoethanolamine + H+ in the cytosol. Lysophospholipase L1 (2-acylglycerophosphoethanolamine, n-C12:0) (EC 3.1.1.5), encoded by BCAH1134_RS12030 or BCAH1134_RS16165.
- sn-Glycero-3-phosphoethanolamine + H2O -> Ethanolamine + Glycerol 3-phosphate + H+ in the cytosol. Glycerophosphodiester phosphodiesterase (Glycerophosphoethanolamine) (EC 3.1.4.46), encoded by (BCAH1134_RS19405 or WP_001037573.1 or BCAH1134_RS01375 or WP_001164705.1 or WP_001226364.1 or WP_000725621.1 or BCAH1134_RS15005 or BCAH1134_RS29340) or (BCAH1134_RS07185 or BCAH1134_RS26210).
- 1-Acyl-sn-glycero-3-phosphoethanolamine (n-C14:0) + H2O -> sn-Glycero-3-phosphoethanolamine + H+ + tetradecanoate (n-C14:0) in the cytosol. Lysophospholipase L1 (2-acylglycerophosphoethanolamine, n-C14:0) (EC 3.1.1.5), encoded by BCAH1134_RS12030 or BCAH1134_RS16165.
- 1-Acyl-sn-glycero-3-phosphoethanolamine (n-C14:1) + H2O -> sn-Glycero-3-phosphoethanolamine + H+ + tetradecenoate (n-C14:1) in the cytosol. Lysophospholipase L1 (2-acylglycerophosphoethanolamine, n-C14:1) (EC 3.1.1.5), encoded by BCAH1134_RS16165 or BCAH1134_RS12030.
- 1-Acyl-sn-glycero-3-phosphoethanolamine (n-C16:0) + H2O -> sn-Glycero-3-phosphoethanolamine + H+ + Hexadecanoate (n-C16:0) in the cytosol. Lysophospholipase L1 (2-acylglycerophosphoethanolamine, n-C16:0) (EC 3.1.1.5), encoded by BCAH1134_RS12030 or BCAH1134_RS16165.
- 1-Acyl-sn-glycero-3-phosphoethanolamine (n-C16:1) + H2O -> sn-Glycero-3-phosphoethanolamine + H+ + Hexadecenoate (n-C16:1) in the cytosol. Lysophospholipase L1 (2-acylglycerophosphoethanolamine, n-C16:1) (EC 3.1.1.5), encoded by BCAH1134_RS12030 or BCAH1134_RS16165.
- 1-Acyl-sn-glycero-3-phosphoethanolamine (n-C18:0) + H2O -> sn-Glycero-3-phosphoethanolamine + H+ + octadecanoate (n-C18:0) in the cytosol. Lysophospholipase L1 (2-acylglycerophosphoethanolamine, n-C18:0) (EC 3.1.1.5), encoded by BCAH1134_RS16165 or BCAH1134_RS12030.
- 1-Acyl-sn-glycero-3-phosphoethanolamine (n-C18:1) + H2O -> sn-Glycero-3-phosphoethanolamine + H+ + octadecenoate (n-C18:1) in the cytosol. Lysophospholipase L1 (2-acylglycerophosphoethanolamine, n-C18:1) (EC 3.1.1.5), encoded by BCAH1134_RS16165 or BCAH1134_RS12030.
- 1-Acyl-sn-glycero-3-phosphoglycerol (n-C12:0) + H2O -> laurate + Glycerophosphoglycerol + H+ in the cytosol. Lysophospholipase L1 (2-acylglycerophosphoglycerol, n-C12:0) (EC 3.1.1.5), encoded by BCAH1134_RS12030 or BCAH1134_RS16165.
- Glycerophosphoglycerol + H2O -> Glycerol 3-phosphate + Glycerol + H+ in the cytosol. Glycerophosphodiester phosphodiesterase (Glycerophosphoglycerol) (EC 3.1.4.46), encoded by (WP_001226364.1 or WP_000725621.1 or BCAH1134_RS15005 or BCAH1134_RS29340 or BCAH1134_RS19405 or WP_001037573.1 or BCAH1134_RS01375 or WP_001164705.1) or (BCAH1134_RS26210 or BCAH1134_RS07185).
- 1-Acyl-sn-glycero-3-phosphoglycerol (n-C14:0) + H2O -> Glycerophosphoglycerol + H+ + tetradecanoate (n-C14:0) in the cytosol. Lysophospholipase L1 (2-acylglycerophosphoglycerol, n-C14:0) (EC 3.1.1.5), encoded by BCAH1134_RS16165 or BCAH1134_RS12030.
- 1-Acyl-sn-glycero-3-phosphoglycerol (n-C14:1) + H2O -> Glycerophosphoglycerol + H+ + tetradecenoate (n-C14:1) in the cytosol. Lysophospholipase L1 (2-acylglycerophosphoglycerol, n-C14:1) (EC 3.1.1.5), encoded by BCAH1134_RS12030 or BCAH1134_RS16165.
- 1-Acyl-sn-glycero-3-phosphoglycerol (n-C16:0) + H2O -> Glycerophosphoglycerol + H+ + Hexadecanoate (n-C16:0) in the cytosol. Lysophospholipase L1 (2-acylglycerophosphoglycerol, n-C16:0) (EC 3.1.1.5), encoded by BCAH1134_RS16165 or BCAH1134_RS12030.
- 1-Acyl-sn-glycero-3-phosphoglycerol (n-C16:1) + H2O -> Glycerophosphoglycerol + H+ + Hexadecenoate (n-C16:1) in the cytosol. Lysophospholipase L1 (2-acylglycerophosphoglycerol, n-C16:1) (EC 3.1.1.5), encoded by BCAH1134_RS12030 or BCAH1134_RS16165.
- 1-Acyl-sn-glycero-3-phosphoglycerol (n-C18:0) + H2O -> Glycerophosphoglycerol + H+ + octadecanoate (n-C18:0) in the cytosol. Lysophospholipase L1 (2-acylglycerophosphoglycerol, n-C18:0) (EC 3.1.1.5), encoded by BCAH1134_RS16165 or BCAH1134_RS12030.
- 1-Acyl-sn-glycero-3-phosphoglycerol (n-C18:1) + H2O -> Glycerophosphoglycerol + H+ + octadecenoate (n-C18:1) in the cytosol. Lysophospholipase L1 (2-acylglycerophosphoglycerol, n-C18:1) (EC 3.1.1.5), encoded by BCAH1134_RS16165 or BCAH1134_RS12030.
- 2-dodecanoyl-sn-glycerol 3-phosphate + H2O -> laurate + Glycerol 3-phosphate + 2 H+ in the cytosol. Lysophospholipase L2 (2-acylglycerophosphotidate, n-C12:0) (EC 3.1.1.5), encoded by BCAH1134_RS16165 or BCAH1134_RS12030.
- 2-tetradecanoyl-sn-glycerol 3-phosphate + H2O -> Glycerol 3-phosphate + 2 H+ + tetradecanoate (n-C14:0) in the cytosol. Lysophospholipase L2 (2-acylglycerophosphotidate, n-C14:0) (EC 3.1.1.5), encoded by BCAH1134_RS16165 or BCAH1134_RS12030.
- 2-tetradec-7-enoyl-sn-glycerol 3-phosphate + H2O -> Glycerol 3-phosphate + 2 H+ + tetradecenoate (n-C14:1) in the cytosol. Lysophospholipase L2 (2-acylglycerophosphotidate, n-C14:1) (EC 3.1.1.5), encoded by BCAH1134_RS12030 or BCAH1134_RS16165.
- 2-hexadecanoyl-sn-glycerol 3-phosphate + H2O -> Glycerol 3-phosphate + 2 H+ + Hexadecanoate (n-C16:0) in the cytosol. Lysophospholipase L2 (2-acylglycerophosphotidate, n-C16:0) (EC 3.1.1.5), encoded by BCAH1134_RS16165 or BCAH1134_RS12030.
- 2-hexadec-9-enoyl-sn-glycerol 3-phosphate + H2O -> Glycerol 3-phosphate + 2 H+ + Hexadecenoate (n-C16:1) in the cytosol. Lysophospholipase L2 (2-acylglycerophosphotidate, n-C16:1) (EC 3.1.1.5), encoded by BCAH1134_RS12030 or BCAH1134_RS16165.
- 2-octadecanoyl-sn-glycerol 3-phosphate + H2O -> Glycerol 3-phosphate + 2 H+ + octadecanoate (n-C18:0) in the cytosol. Lysophospholipase L2 (2-acylglycerophosphotidate, n-C18:0) (EC 3.1.1.5), encoded by BCAH1134_RS16165 or BCAH1134_RS12030.
- 2-octadec-11-enoyl-sn-glycerol 3-phosphate + H2O -> Glycerol 3-phosphate + 2 H+ + octadecenoate (n-C18:1) in the cytosol. Lysophospholipase L2 (2-acylglycerophosphotidate, n-C18:1) (EC 3.1.1.5), encoded by BCAH1134_RS16165 or BCAH1134_RS12030.
- 2-Acyl-sn-glycero-3-phosphoethanolamine (n-C12:0) + H2O -> laurate + sn-Glycero-3-phosphoethanolamine + H+ in the cytosol. Lysophospholipase L2 (2-acylglycerophosphoethanolamine, n-C12:0) (EC 3.1.1.5), encoded by BCAH1134_RS12030 or BCAH1134_RS16165.
- 2-Acyl-sn-glycero-3-phosphoethanolamine (n-C14:0) + H2O -> sn-Glycero-3-phosphoethanolamine + H+ + tetradecanoate (n-C14:0) in the cytosol. Lysophospholipase L2 (2-acylglycerophosphoethanolamine, n-C14:0) (EC 3.1.1.5), encoded by BCAH1134_RS16165 or BCAH1134_RS12030.
- 2-Acyl-sn-glycero-3-phosphoethanolamine (n-C14:1) + H2O -> sn-Glycero-3-phosphoethanolamine + H+ + tetradecenoate (n-C14:1) in the cytosol. Lysophospholipase L2 (2-acylglycerophosphoethanolamine, n-C14:1) (EC 3.1.1.5), encoded by BCAH1134_RS16165 or BCAH1134_RS12030.
- 2-Acyl-sn-glycero-3-phosphoethanolamine (n-C16:0) + H2O -> sn-Glycero-3-phosphoethanolamine + H+ + Hexadecanoate (n-C16:0) in the cytosol. Lysophospholipase L2 (2-acylglycerophosphoethanolamine, n-C16:0) (EC 3.1.1.5), encoded by BCAH1134_RS16165 or BCAH1134_RS12030.
- 2-Acyl-sn-glycero-3-phosphoethanolamine (n-C16:1) + H2O -> sn-Glycero-3-phosphoethanolamine + H+ + Hexadecenoate (n-C16:1) in the cytosol. Lysophospholipase L2 (2-acylglycerophosphoethanolamine, n-C16:1) (EC 3.1.1.5), encoded by BCAH1134_RS12030 or BCAH1134_RS16165.
- 2-Acyl-sn-glycero-3-phosphoethanolamine (n-C18:0) + H2O -> sn-Glycero-3-phosphoethanolamine + H+ + octadecanoate (n-C18:0) in the cytosol. Lysophospholipase L2 (2-acylglycerophosphoethanolamine, n-C18:0) (EC 3.1.1.5), encoded by BCAH1134_RS12030 or BCAH1134_RS16165.
- 2-Acyl-sn-glycero-3-phosphoethanolamine (n-C18:1) + H2O -> sn-Glycero-3-phosphoethanolamine + H+ + octadecenoate (n-C18:1) in the cytosol. Lysophospholipase L2 (2-acylglycerophosphoethanolamine, n-C18:1) (EC 3.1.1.5), encoded by BCAH1134_RS16165 or BCAH1134_RS12030.
- 2-Acyl-sn-glycero-3-phosphoglycerol (n-C12:0) + H2O -> laurate + Glycerophosphoglycerol + H+ in the cytosol. Lysophospholipase L2 (2-acylglycerophosphoglycerol, n-C12:0) (EC 3.1.1.5), encoded by BCAH1134_RS12030 or BCAH1134_RS16165.
- 2-Acyl-sn-glycero-3-phosphoglycerol (n-C14:0) + H2O -> Glycerophosphoglycerol + H+ + tetradecanoate (n-C14:0) in the cytosol. Lysophospholipase L2 (2-acylglycerophosphoglycerol, n-C14:0) (EC 3.1.1.5), encoded by BCAH1134_RS12030 or BCAH1134_RS16165.
- 2-Acyl-sn-glycero-3-phosphoglycerol (n-C14:1) + H2O -> Glycerophosphoglycerol + H+ + tetradecenoate (n-C14:1) in the cytosol. Lysophospholipase L2 (2-acylglycerophosphoglycerol, n-C14:1) (EC 3.1.1.5), encoded by BCAH1134_RS12030 or BCAH1134_RS16165.
- 2-Acyl-sn-glycero-3-phosphoglycerol (n-C16:0) + H2O -> Glycerophosphoglycerol + H+ + Hexadecanoate (n-C16:0) in the cytosol. Lysophospholipase L2 (2-acylglycerophosphoglycerol, n-C16:0) (EC 3.1.1.5), encoded by BCAH1134_RS12030 or BCAH1134_RS16165.
- 2-Acyl-sn-glycero-3-phosphoglycerol (n-C16:1) + H2O -> Glycerophosphoglycerol + H+ + Hexadecenoate (n-C16:1) in the cytosol. Lysophospholipase L2 (2-acylglycerophosphoglycerol, n-C16:1) (EC 3.1.1.5), encoded by BCAH1134_RS12030 or BCAH1134_RS16165.
- 2-Acyl-sn-glycero-3-phosphoglycerol (n-C18:0) + H2O -> Glycerophosphoglycerol + H+ + octadecanoate (n-C18:0) in the cytosol. Lysophospholipase L2 (2-acylglycerophosphoglycerol, n-C18:0) (EC 3.1.1.5), encoded by BCAH1134_RS12030 or BCAH1134_RS16165.
- 2-Acyl-sn-glycero-3-phosphoglycerol (n-C18:1) + H2O -> Glycerophosphoglycerol + H+ + octadecenoate (n-C18:1) in the cytosol. Lysophospholipase L2 (2-acylglycerophosphoglycerol, n-C18:1) (EC 3.1.1.5), encoded by BCAH1134_RS12030 or BCAH1134_RS16165.
- N-methylethanolaminium phosphate(1-) + CTP + H+ <-> CDP-N-methylethanolamine + Diphosphate in the cytosol. CTP:N-methylethanolamine-phosphate cytidylyltransferase, encoded by WP_000288286.1 or BCAH1134_RS24320.
- H2O + Phosphatidylglycerophosphate (didodecanoyl, n-C12:0) -> Phosphatidylglycerol (didodecanoyl, n-C12:0) + phosphate in the cytosol. phosphatidylglycerol phosphate phosphatase (n-C14:0) (EC 3.1.3.27), encoded by WP_000665094.1 or (BCAH1134_RS12040 or BCAH1134_RS21570 or BCAH1134_RS04875).
- H2O + Phosphatidylglycerophosphate (ditetradecanoyl, n-C14:0) -> Phosphatidylglycerol (ditetradecanoyl, n-C14:0) + phosphate in the cytosol. phosphatidylglycerol phosphate phosphatase (n-C14:0) (EC 3.1.3.27), encoded by WP_000665094.1 or (BCAH1134_RS04875 or BCAH1134_RS21570 or BCAH1134_RS12040).
- H2O + Phosphatidylglycerophosphate (ditetradec-7-enoyl, n-C14:1) -> Phosphatidylglycerol (ditetradec-7-enoyl, n-C14:1) + phosphate in the cytosol. phosphatidylglycerol phosphate phosphatase (n-C14:1) (EC 3.1.3.27), encoded by WP_000665094.1 or (BCAH1134_RS12040 or BCAH1134_RS04875 or BCAH1134_RS21570).
- H2O + Phosphatidylglycerophosphate (dihexadecanoyl, n-C16:0) -> Phosphatidylglycerol (dihexadecanoyl, n-C16:0) + phosphate in the cytosol. phosphatidylglycerol phosphate phosphatase (n-C16:0) (EC 3.1.3.27), encoded by WP_000665094.1 or (BCAH1134_RS12040 or BCAH1134_RS04875 or BCAH1134_RS21570).
- H2O + Phosphatidylglycerophosphate (dihexadec-9-enoyl, n-C16:1) -> Phosphatidylglycerol (dihexadec-9-enoyl, n-C16:1) + phosphate in the cytosol. phosphatidylglycerol phosphate phosphatase (n-C16:1) (EC 3.1.3.27), encoded by WP_000665094.1 or (BCAH1134_RS12040 or BCAH1134_RS04875 or BCAH1134_RS21570).
- H2O + Phosphatidylglycerophosphate (dioctadec-11-enoyl, n-C18:1) -> Phosphatidylglycerol (dioctadec-11-enoyl, n-C18:1) + phosphate in the cytosol. phosphatidylglycerol phosphate phosphatase (n-C18:1) (EC 3.1.3.27), encoded by WP_000665094.1 or (BCAH1134_RS21570 or BCAH1134_RS04875 or BCAH1134_RS12040).
- H2O + Phosphatidylglycerophosphate (12-methyl-tetradecanoyl, anteiso-C15) -> Phosphatidylglycerol (12-methyl-tetradecanoyl, anteiso-C15) + phosphate in the cytosol. anteisopentadecanoyl-Phosphatidylglycerophosphate phosphohydrolase (EC 3.1.3.27), encoded by WP_000665094.1 or (BCAH1134_RS12040 or BCAH1134_RS04875 or BCAH1134_RS21570).
- H2O + Phosphatidylglycerophosphate (12-methyltridecanoyl, iso-C14) -> Phosphatidylglycerol (12-methyltridecanoyl, iso-C14) + phosphate in the cytosol. isotetradecanoyl-Phosphatidylglycerophosphate phosphohydrolase (EC 3.1.3.27), encoded by WP_000665094.1 or (BCAH1134_RS12040 or BCAH1134_RS21570 or BCAH1134_RS04875).
- H2O + Phosphatidylglycerophosphate (13-methyltetradecanoyl, iso-C15) -> Phosphatidylglycerol (13-methyltetradecanoyl, iso-C15) + phosphate in the cytosol. isopentadecanoyl-Phosphatidylglycerophosphate phosphohydrolase (EC 3.1.3.27), encoded by WP_000665094.1 or (BCAH1134_RS12040 or BCAH1134_RS04875 or BCAH1134_RS21570).
- H2O + Phosphatidylglycerophosphate (14-methylpentadecanoyl, iso-C16) -> Phosphatidylglycerol (14-methylpentadecanoyl, iso-C16) + phosphate in the cytosol. isohexadecanoyl-Phosphatidylglycerophosphate phosphohydrolase (EC 3.1.3.27), encoded by WP_000665094.1 or (BCAH1134_RS21570 or BCAH1134_RS04875 or BCAH1134_RS12040).